Pathway: Degradation of aromatic compounds - Methanosarcina barkeri 3
KEGG pathway mbak01220
Organism: Methanosarcina barkeri 3 (Prokaryotes > Archaea > Methanobacteriota > Methanosarcina)
Derived from the reference map by orthology, which does not show that the pathway is active here.
Class: Pathway map

Reactions
- 2-Hydroxymuconate <=> gamma-Oxalocrotonate (R03966, EC 5.3.2.6). Catalysed by 4-oxalocrotonate tautomerase: MSBR3_0861.
- 2-Hydroxy-5-methyl-cis,cis-muconate <=> 2-Oxo-5-methyl-cis-muconate (R05389, EC 5.3.2.6). Catalysed by 4-oxalocrotonate tautomerase: MSBR3_0861.
- 2-Carboxy-2,5-dihydro-5-oxofuran-2-acetate => 2-Oxo-2,3-dihydrofuran-5-acetate. 2-Carboxy-2,5-dihydro-5-oxofuran-2-acetate <=> 2-Oxo-2,3-dihydrofuran-5-acetate + CO2 (R03470, EC 4.1.1.44). Catalysed by 4-carboxymuconolactone decarboxylase: MSBR3_2826.
- Phenol => 4-Hydroxybenzoate. 4-Hydroxybenzoate <=> Phenol + CO2 (R01238, EC 4.1.1.61). Catalysed by flavin prenyltransferase: MSBR3_1913.
- 1-Hydroxymethylnaphthalene => 1-Naphthaldehyde. 1-Hydroxymethylnaphthalene + NAD+ <=> 1-Naphthaldehyde + NADH + H+ (R06917, EC 1.1.1.1). Catalysed by alcohol dehydrogenase: MSBR3_0624.
- (2-Naphthyl)methanol => 2-Naphthaldehyde. (2-Naphthyl)methanol + NAD+ <=> 2-Naphthaldehyde + NADH + H+ (R06927, EC 1.1.1.1). Catalysed by alcohol dehydrogenase: MSBR3_0624.
